# Arginine and proline metabolism - Stenotrophomonas maltophilia JV3
KEGG pathway buj00330
Organism: Stenotrophomonas maltophilia JV3 (Prokaryotes > Bacteria > other Gammaproteobacteria > Stenotrophomonas)
Derived from the reference map by orthology, which does not show that the pathway is active here.
Class: Metabolism > Amino acid metabolism

Proline biosynthesis, glutamate => proline (module M00015, complete in this genome):
1. L-Glutamate => L-Glutamyl 5-phosphate. ATP + L-Glutamate <=> ADP + L-Glutamyl 5-phosphate (R00239, EC 2.7.2.11). Catalysed by glutamate 5-kinase: BurJV3_2737.
2. L-Glutamyl 5-phosphate => L-Glutamate 5-semialdehyde. L-Glutamate 5-semialdehyde + Orthophosphate + NADP+ <=> L-Glutamyl 5-phosphate + NADPH + H+ (R03313, EC 1.2.1.41). Catalysed by glutamate-5-semialdehyde dehydrogenase: BurJV3_2736.
3. L-Glutamate 5-semialdehyde <=> (S)-1-Pyrroline-5-carboxylate. L-Glutamate 5-semialdehyde <=> (S)-1-Pyrroline-5-carboxylate + H2O (R03314). Non-enzymatic.
4. (S)-1-Pyrroline-5-carboxylate <=> L-Proline. L-Proline + NADP+ <=> (S)-1-Pyrroline-5-carboxylate + NADPH + H+ (R01251, EC 1.5.1.2). Catalysed by pyrroline-5-carboxylate reductase: BurJV3_0924.

Proline degradation, proline => glutamate (module M00970, complete in this genome):
1. L-Proline => (S)-1-Pyrroline-5-carboxylate. L-Proline + Quinone <=> (S)-1-Pyrroline-5-carboxylate + Hydroquinone (R01253, EC 1.5.5.2). Catalysed by RHH-type transcriptional regulator, proline utilization regulon repressor / proline dehydrogenase / delta 1-pyrroline-5-carboxylate dehydrogenase: BurJV3_0337.
2. (S)-1-Pyrroline-5-carboxylate <=> L-Glutamate 5-semialdehyde. L-Glutamate 5-semialdehyde <=> (S)-1-Pyrroline-5-carboxylate + H2O (R03314). Non-enzymatic.
3. L-Glutamate 5-semialdehyde => L-Glutamate. L-Glutamate 5-semialdehyde + NADP+ + H2O <=> L-Glutamate + NADPH + H+ (R13148, EC 1.2.1.88). Catalysed by RHH-type transcriptional regulator, proline utilization regulon repressor / proline dehydrogenase / delta 1-pyrroline-5-carboxylate dehydrogenase: BurJV3_0337.

Polyamine biosynthesis, arginine => agmatine => putrescine => spermidine (module M00133, partly present):
1. L-Arginine => Agmatine. L-Arginine <=> Agmatine + CO2 (R00566, EC 4.1.1.19). Catalysed by arginine decarboxylase: BurJV3_2447; arginine decarboxylase: BurJV3_3801.
2. Agmatine => Putrescine. Reaction R01157. No gene is listed for this step.
3. New starting compound: S-Adenosyl-L-methionine => S-Adenosylmethioninamine. S-Adenosyl-L-methionine + H+ <=> S-Adenosylmethioninamine + CO2 (R00178, EC 4.1.1.50). Catalysed by S-adenosylmethionine decarboxylase: BurJV3_3747.
4. S-Adenosylmethioninamine + Putrescine => Spermidine. S-Adenosylmethioninamine + Putrescine <=> 5'-Methylthioadenosine + Spermidine (R01920, EC 2.5.1.16). Catalysed by spermidine synthase: BurJV3_3802.

Further reactions:
- gamma-L-Glutamylputrescine => gamma-Glutamyl-gamma-aminobutyraldehyde. gamma-L-Glutamylputrescine + H2O + Oxygen <=> gamma-Glutamyl-gamma-aminobutyraldehyde + Ammonia + Hydrogen peroxide (R07415, EC 1.4.3.-). Catalysed by gamma-glutamylputrescine oxidase: BurJV3_1329.
- (S)-1-Pyrroline-5-carboxylate <=> L-Proline. L-Proline + NAD+ <=> (S)-1-Pyrroline-5-carboxylate + NADH + H+ (R01248, EC 1.5.1.2). Catalysed by pyrroline-5-carboxylate reductase: BurJV3_0924.
- L-Arginine => L-Ornithine. L-Arginine + H2O <=> L-Ornithine + Urea (R00551, EC 3.5.3.1). Catalysed by arginase: BurJV3_0265.
- 4-Guanidinobutanamide => 4-Guanidinobutanoate. 4-Guanidinobutanamide + H2O <=> 4-Guanidinobutanoate + Ammonia (R03180, EC 3.5.1.4). Catalysed by amidase: BurJV3_0792.
- 4-Guanidinobutanal => 4-Guanidinobutanoate. 4-Guanidinobutanal + NAD+ + H2O <=> 4-Guanidinobutanoate + NADH + H+ (R03177, EC 1.2.1.54). Catalysed by 4-guanidinobutyraldehyde dehydrogenase / NAD-dependent aldehyde dehydrogenase: BurJV3_1321.
- Agmatine => N-Carbamoylputrescine. Agmatine + H2O <=> N-Carbamoylputrescine + Ammonia (R01416, EC 3.5.3.12). Catalysed by agmatine deiminase: BurJV3_2573.
- N-Carbamoylputrescine => Putrescine. N-Carbamoylputrescine + H2O <=> Putrescine + CO2 + Ammonia (R01152, EC 3.5.1.53). Catalysed by N-carbamoylputrescine amidase: BurJV3_1686.
- 4-Aminobutyraldehyde => 4-Aminobutanoate. 4-Aminobutyraldehyde + NAD+ + H2O <=> 4-Aminobutanoate + NADH + H+ (R02549, EC 1.2.1.-). Catalysed by 4-guanidinobutyraldehyde dehydrogenase / NAD-dependent aldehyde dehydrogenase: BurJV3_1321.
- Putrescine => N-Acetylputrescine. Acetyl-CoA + Putrescine <=> CoA + N-Acetylputrescine (R01154, EC 2.3.1.57). Catalysed by diamine N-acetyltransferase: BurJV3_0932.
- Creatinine => N-Methylhydantoin. Creatinine + H2O <=> N-Methylhydantoin + Ammonia (R02922, EC 3.5.4.21). Catalysed by cytosine/creatinine deaminase: BurJV3_3503.
- L-Glutamate 5-semialdehyde => L-Glutamate. L-Glutamate 5-semialdehyde + NAD+ + H2O <=> L-Glutamate + NADH + H+ (R00245, EC 1.2.1.88). Catalysed by RHH-type transcriptional regulator, proline utilization regulon repressor / proline dehydrogenase / delta 1-pyrroline-5-carboxylate dehydrogenase: BurJV3_0337.
- (S)-1-Pyrroline-5-carboxylate => L-Glutamate. (S)-1-Pyrroline-5-carboxylate + NAD+ + 2 H2O <=> L-Glutamate + NADH + H+ (R00707, EC 1.2.1.88). Catalysed by RHH-type transcriptional regulator, proline utilization regulon repressor / proline dehydrogenase / delta 1-pyrroline-5-carboxylate dehydrogenase: BurJV3_0337.
- L-1-Pyrroline-3-hydroxy-5-carboxylate => Hydroxyproline. Hydroxyproline + NAD+ <=> L-1-Pyrroline-3-hydroxy-5-carboxylate + NADH + H+ (R03291, EC 1.5.1.2). Catalysed by pyrroline-5-carboxylate reductase: BurJV3_0924.
- L-1-Pyrroline-3-hydroxy-5-carboxylate => Hydroxyproline. Hydroxyproline + NADP+ <=> L-1-Pyrroline-3-hydroxy-5-carboxylate + NADPH + H+ (R03293, EC 1.5.1.2). Catalysed by pyrroline-5-carboxylate reductase: BurJV3_0924.
- L-4-Hydroxyglutamate semialdehyde => L-erythro-4-Hydroxyglutamate. L-erythro-4-Hydroxyglutamate + NADH + H+ <=> L-4-Hydroxyglutamate semialdehyde + NAD+ + H2O (R05051, EC 1.2.1.88). Catalysed by RHH-type transcriptional regulator, proline utilization regulon repressor / proline dehydrogenase / delta 1-pyrroline-5-carboxylate dehydrogenase: BurJV3_0337.
- L-1-Pyrroline-3-hydroxy-5-carboxylate => L-erythro-4-Hydroxyglutamate. L-1-Pyrroline-3-hydroxy-5-carboxylate + NAD+ + 2 H2O <=> L-erythro-4-Hydroxyglutamate + NADH + H+ (R04444, EC 1.2.1.88). Catalysed by RHH-type transcriptional regulator, proline utilization regulon repressor / proline dehydrogenase / delta 1-pyrroline-5-carboxylate dehydrogenase: BurJV3_0337.
- L-1-Pyrroline-3-hydroxy-5-carboxylate => L-erythro-4-Hydroxyglutamate. L-1-Pyrroline-3-hydroxy-5-carboxylate + NADP+ + 2 H2O <=> L-erythro-4-Hydroxyglutamate + NADPH + H+ (R04445, EC 1.2.1.88). Catalysed by RHH-type transcriptional regulator, proline utilization regulon repressor / proline dehydrogenase / delta 1-pyrroline-5-carboxylate dehydrogenase: BurJV3_0337.
- Peptide => L-Proline. Peptide + H2O <=> L-Proline + Peptide (R00135, EC 3.4.11.5). Catalysed by proline iminopeptidase: BurJV3_0703, BurJV3_2169.

Modules complete in this genome:
- Proline biosynthesis, glutamate => proline (M00015)
- Proline degradation, proline => glutamate (M00970)
